One subsystem of GCA_002925905.1 (dienerlab/2026_strain_course), a genome-scale metabolic model of an organism or community that the file does not name: 3 reactions and 17 genes.

1. beta-alanine:2-oxoglutarate aminotransferase, EC 2.6.1.19
   2-Oxoglutarate + beta-Alanine ⇌ L-Glutamate + 3-Oxopropanoate  (cytosol)
   Genes: PRDB01000004_1_130 or PRDB01000004_1_455 or PRDB01000008_1_189 or PRDB01000022_1_4 or PRDB01000022_1_77

2. 4-Aminobutanoate:2-oxoglutarate aminotransferase, EC 2.6.1.19
   2-Oxoglutarate + GABA ⇌ L-Glutamate + 4-Oxobutanoate  (cytosol)
   Genes: PRDB01000004_1_130 or PRDB01000004_1_455 or PRDB01000008_1_189 or PRDB01000022_1_77

3. Succinate-semialdehyde:NADP+ oxidoreductase, EC 1.2.1.79
   H2O + NADP + 4-Oxobutanoate → 2 H+ + NADPH + Succinate  (cytosol)
   Genes: PRDB01000001_1_1227 or PRDB01000001_1_718 or PRDB01000001_1_866 or PRDB01000001_1_880 or PRDB01000002_1_49 or PRDB01000005_1_69 or PRDB01000006_1_224 or PRDB01000007_1_26 or PRDB01000007_1_68 or PRDB01000007_1_75 or PRDB01000008_1_181 or PRDB01000011_1_191

Subsystem: 4-aminobutanoate degradation II